Biosynthesis of cofactors - Paraburkholderia largidicola (part 2 of 2)
KEGG pathway plad01240
Organism: Paraburkholderia largidicola (Prokaryotes > Bacteria > Betaproteobacteria > Paraburkholderia)
Genes are placed on KEGG's reference pathway by orthology. The organism may not use every step.
Only part of this genome's gene assignments is listed here.

[Pimeloyl-ACP biosynthesis, BioC-BioH pathway, malonyl-ACP => pimeloyl-ACP (module M00572, partly present)]
8) 3-Hydroxypimeloyl-[acp] methyl ester => Enoylpimeloyl-[acp] methyl ester. 3-Hydroxypimeloyl-[acp] methyl ester <=> Enoylpimeloyl-[acp] methyl ester + H2O (R10121, EC 4.2.1.59). Catalysed by 3-hydroxyacyl-[acyl-carrier-protein] dehydratase: fabZ.
9) Enoylpimeloyl-[acp] methyl ester => Pimeloyl-[acyl-carrier protein] methyl ester. Enoylpimeloyl-[acp] methyl ester + NADPH + H+ <=> Pimeloyl-[acyl-carrier protein] methyl ester + NADP+ (R10122, EC 1.3.1.10). Catalysed by enoyl-[acyl-carrier protein] reductase I: fabI_1, fabI_2.
10) Pimeloyl-[acyl-carrier protein] methyl ester => Pimeloyl-[acyl-carrier protein]. Reaction R09725.

[Cobalamin biosynthesis, aerobic, uroporphyrinogen III => precorrin 2 => cobyrinate a,c-diamide (module M00925, partly present)]
1) Uroporphyrinogen III => Precorrin 2. Reaction R03194 (PPGU16_35150), as in step 1 of module M00924.
2) Precorrin 2 => Precorrin 3A. S-Adenosyl-L-methionine + Precorrin 2 <=> S-Adenosyl-L-homocysteine + Precorrin 3A + H+ (R03948, EC 2.1.1.130). Catalysed by precorrin-2/cobalt-factor-2 C20-methyltransferase: cobI.
3) Precorrin 3A => Precorrin 3B. Reaction R05217.
4) Precorrin 3B => Precorrin 4. S-Adenosyl-L-methionine + Precorrin 3B <=> S-Adenosyl-L-homocysteine + Precorrin 4 (R05180, EC 2.1.1.131). Catalysed by cobalt-precorrin 5A hydrolase / cobalt-factor III methyltransferase / precorrin-3B C17-methyltransferase: cobJ.
5) Precorrin 4 => Precorrin 5. S-Adenosyl-L-methionine + Precorrin 4 <=> S-Adenosyl-L-homocysteine + Precorrin 5 (R05181, EC 2.1.1.133). Catalysed by precorrin-4/cobalt-precorrin-4 C11-methyltransferase: cobM.
6) Precorrin 5 => Precorrin 6X. Reaction R05219.
7) Precorrin 6X => Precorrin 6Y. Precorrin 6Y + NADP+ <=> Precorrin 6X + NADPH + H+ (R05150, EC 1.3.1.54). Catalysed by precorrin-6A/cobalt-precorrin-6A reductase: cobK.
8) Precorrin 6Y => Precorrin 8X. 2 S-Adenosyl-L-methionine + Precorrin 6Y <=> 2 S-Adenosyl-L-homocysteine + Precorrin 8X + CO2 (R05149, EC 2.1.1.132). Catalysed by precorrin-6B C5,15-methyltransferase / cobalt-precorrin-6B C5,C15-methyltransferase: cobL.
9) Precorrin 8X <=> Hydrogenobyrinate (R05177, EC 5.4.99.61). Catalysed by precorrin-8X/cobalt-precorrin-8 methylmutase: cobH.
10) Hydrogenobyrinate => Hydrogenobyrinate a,c diamide. Hydrogenobyrinate + 2 L-Glutamine + 2 ATP + 2 H2O <=> Hydrogenobyrinate a,c diamide + 2 Orthophosphate + 2 L-Glutamate + 2 ADP (R05224, EC 6.3.5.9). Catalysed by cobyrinic acid a,c-diamide synthase: cobB_1.
11) Hydrogenobyrinate a,c diamide => Cob(II)yrinate a,c diamide. Hydrogenobyrinate a,c diamide + Cobalt ion + ATP + H2O <=> Cob(II)yrinate a,c diamide + Orthophosphate + ADP + H+ (R05227, EC 6.6.1.2). Catalysed by cobaltochelatase CobN: cobN (PPGU16_35180).

[NAD biosynthesis, tryptophan => quinolinate => NAD (module M00912, partly present)]
1) L-Tryptophan => L-Formylkynurenine. L-Tryptophan + Oxygen <=> L-Formylkynurenine (R00678, EC 1.13.11.11). Catalysed by tryptophan 2,3-dioxygenase: kynA (PPGU16_05420).
2) L-Formylkynurenine => L-Kynurenine. L-Formylkynurenine + H2O <=> Formate + L-Kynurenine (R01959, EC 3.5.1.9). Catalysed by arylformamidase: kynB (PPGU16_05440).
3) L-Kynurenine => 3-Hydroxy-L-kynurenine. Reaction R01960.
4) 3-Hydroxy-L-kynurenine => 3-Hydroxyanthranilate. 3-Hydroxy-L-kynurenine + H2O <=> 3-Hydroxyanthranilate + L-Alanine (R02668, EC 3.7.1.3). Catalysed by kynureninase: kynU (PPGU16_05430).
5) 3-Hydroxyanthranilate => 2-Amino-3-carboxymuconate semialdehyde. Reaction R02665.
6) 2-Amino-3-carboxymuconate semialdehyde => Quinolinate. Quinolinate + H2O <=> 2-Amino-3-carboxymuconate semialdehyde (R04293). Non-enzymatic.
7) Quinolinate => Nicotinate D-ribonucleotide. Reaction R03348 (nadC), as in step 3 of module M00115.
8) Nicotinate D-ribonucleotide => Deamino-NAD+. Reaction R03005 (nadD), as in step 4 of module M00115.
9) Deamino-NAD+ => NAD+. Reaction R00189 (nadE_2), as in step 5 of module M00115. Alternatively: Reaction R00257 (nadE_1), as in step 5 of module M00115.

[Riboflavin biosynthesis, plants and bacteria, GTP => riboflavin/FMN/FAD (module M00125, partly present)]
1) GTP => 2,5-Diamino-6-(5-phospho-D-ribosylamino)pyrimidin-4(3H)-one. GTP + 4 H2O <=> Formate + 2,5-Diamino-6-(5-phospho-D-ribosylamino)pyrimidin-4(3H)-one + 2 Orthophosphate (R00425, EC 3.5.4.25). Catalysed by GTP cyclohydrolase II: ribA (PPGU16_35050); 3,4-dihydroxy 2-butanone 4-phosphate synthase / GTP cyclohydrolase II: ribBA (PPGU16_06800).
2) 2,5-Diamino-6-(5-phospho-D-ribosylamino)pyrimidin-4(3H)-one => 5-Amino-6-(5'-phosphoribosylamino)uracil. 2,5-Diamino-6-(5-phospho-D-ribosylamino)pyrimidin-4(3H)-one + H2O <=> 5-Amino-6-(5'-phosphoribosylamino)uracil + Ammonia (R03459, EC 3.5.4.26). Catalysed by diaminohydroxyphosphoribosylaminopyrimidine deaminase / 5-amino-6-(5-phosphoribosylamino)uracil reductase: ribD (PPGU16_06820).
3) 5-Amino-6-(5'-phosphoribosylamino)uracil => 5-Amino-6-(5'-phospho-D-ribitylamino)uracil. 5-Amino-6-(5'-phospho-D-ribitylamino)uracil + NADP+ <=> 5-Amino-6-(5'-phosphoribosylamino)uracil + NADPH + H+ (R03458, EC 1.1.1.193). Catalysed by diaminohydroxyphosphoribosylaminopyrimidine deaminase / 5-amino-6-(5-phosphoribosylamino)uracil reductase: ribD.
4) 5-Amino-6-(5'-phospho-D-ribitylamino)uracil => 5-Amino-6-(1-D-ribitylamino)uracil. Reaction R07280.
5) New starting compound: D-Ribulose 5-phosphate => L-3,4-Dihydroxybutan-2-one 4-phosphate. D-Ribulose 5-phosphate <=> L-3,4-Dihydroxybutan-2-one 4-phosphate + Formate (R07281, EC 4.1.99.12). Catalysed by 3,4-dihydroxy 2-butanone 4-phosphate synthase: ribB (PPGU16_04520); 3,4-dihydroxy 2-butanone 4-phosphate synthase / GTP cyclohydrolase II: ribBA.
6) 5-Amino-6-(1-D-ribitylamino)uracil + L-3,4-Dihydroxybutan-2-one 4-phosphate => 6,7-Dimethyl-8-(D-ribityl)lumazine. 5-Amino-6-(1-D-ribitylamino)uracil + L-3,4-Dihydroxybutan-2-one 4-phosphate <=> 6,7-Dimethyl-8-(D-ribityl)lumazine + 2 H2O + Orthophosphate (R04457, EC 2.5.1.78). Catalysed by 6,7-dimethyl-8-ribityllumazine synthase: ribH (PPGU16_06790).
7) 6,7-Dimethyl-8-(D-ribityl)lumazine => Riboflavin. 2 6,7-Dimethyl-8-(D-ribityl)lumazine <=> Riboflavin + 5-Amino-6-(1-D-ribitylamino)uracil (R00066, EC 2.5.1.9). Catalysed by riboflavin synthase: ribE (PPGU16_06810).
8) Riboflavin => FMN. Reaction R00549.
9) FMN => FAD. Reaction R00161.

[De novo pyrimidine biosynthesis, glutamine (+ PRPP) => UMP (module M00051, partly present)]
1) L-Glutamine => Carbamoyl phosphate. 2 ATP + L-Glutamine + HCO3- + H2O <=> 2 ADP + Orthophosphate + L-Glutamate + Carbamoyl phosphate (R00575, EC 6.3.5.5). Catalysed by carbamoyl-phosphate synthase large subunit: carB (PPGU16_09480); carbamoyl-phosphate synthase small subunit: carA (PPGU16_09470).
2) Carbamoyl phosphate => N-Carbamoyl-L-aspartate. Carbamoyl phosphate + L-Aspartate <=> Orthophosphate + N-Carbamoyl-L-aspartate (R01397, EC 2.1.3.2). Catalysed by aspartate carbamoyltransferase catalytic subunit: pyrB_1 (PPGU16_24980), pyrB_2 (PPGU16_55660).
3) N-Carbamoyl-L-aspartate => (S)-Dihydroorotate. (S)-Dihydroorotate + H2O <=> N-Carbamoyl-L-aspartate (R01993, EC 3.5.2.3). Catalysed by dihydroorotase: pyrC (PPGU16_27110).
4) (S)-Dihydroorotate => Orotate. (S)-Dihydroorotate + Quinone <=> Orotate + Hydroquinone (R01868, EC 1.3.5.2). Catalysed by dihydroorotate dehydrogenase: pyrD (PPGU16_18540).
5) Orotate + 5-Phospho-alpha-D-ribose 1-diphosphate => Orotidine 5'-phosphate. Orotidine 5'-phosphate + Diphosphate <=> Orotate + 5-Phospho-alpha-D-ribose 1-diphosphate (R01870, EC 2.4.2.10). Catalysed by orotate phosphoribosyltransferase: pyrE (PPGU16_30240).
6) Orotidine 5'-phosphate => UMP. Orotidine 5'-phosphate <=> UMP + CO2 (R00965, EC 4.1.1.23). Catalysed by orotidine-5'-phosphate decarboxylase: pyrF (PPGU16_27530).

[Pyridoxal phosphate biosynthesis, erythrose-4P => pyridoxal-P (module M00124, partly present)]
1) D-Erythrose 4-phosphate <=> 4-Phospho-D-erythronate. Reaction R01825.
2) 4-Phospho-D-erythronate <=> 2-Oxo-3-hydroxy-4-phosphobutanoate. Reaction R04210.
3) 2-Oxo-3-hydroxy-4-phosphobutanoate <=> O-Phospho-4-hydroxy-L-threonine. O-Phospho-4-hydroxy-L-threonine + 2-Oxoglutarate <=> 2-Oxo-3-hydroxy-4-phosphobutanoate + L-Glutamate (R05085, EC 2.6.1.52). Catalysed by phosphoserine aminotransferase: serC-1 (PPGU16_08100).
4) O-Phospho-4-hydroxy-L-threonine => 2-Amino-3-oxo-4-phosphonooxybutyrate. O-Phospho-4-hydroxy-L-threonine + NAD+ <=> 2-Amino-3-oxo-4-phosphonooxybutyrate + NADH + H+ (R05681, EC 1.1.1.262). Catalysed by 4-hydroxythreonine-4-phosphate dehydrogenase: pdxA_1 (PPGU16_04330), pdxA2 (PPGU16_14960).
5) 2-Amino-3-oxo-4-phosphonooxybutyrate => 3-Amino-2-oxopropyl phosphate. 2-Amino-3-oxo-4-phosphonooxybutyrate <=> 3-Amino-2-oxopropyl phosphate + CO2 (R07406, EC 1.1.1.262). Catalysed by 4-hydroxythreonine-4-phosphate dehydrogenase: pdxA_1, pdxA2.
6) 3-Amino-2-oxopropyl phosphate => Pyridoxine phosphate. 3-Amino-2-oxopropyl phosphate + 1-Deoxy-D-xylulose 5-phosphate <=> Pyridoxine phosphate + Orthophosphate + 2 H2O (R05838, EC 2.6.99.2). Catalysed by pyridoxine 5-phosphate synthase: pdxJ (PPGU16_09190).
7) Pyridoxine phosphate => Pyridoxal phosphate. Pyridoxine phosphate + Oxygen <=> Hydrogen peroxide + Pyridoxal phosphate (R00278, EC 1.4.3.5). Catalysed by pyridoxamine 5'-phosphate oxidase: pdxH (PPGU16_05500).

[Thiamine biosynthesis, prokaryotes, AIR (+ DXP/glycine) => TMP/TPP (module M00895, partly present)]
1) Sulfur-carrier protein => Adenylyl-[sulfur-carrier protein]. Reaction R07459.
2) Adenylyl-[sulfur-carrier protein] => Thiocarboxy-[sulfur-carrier protein]. Reaction R07461.
3) New starting compound: Glycine => Iminoglycine. Glycine + Oxygen <=> Iminoglycine + Hydrogen peroxide (R07463, EC 1.4.3.19). Catalysed by glycine oxidase: thiO (PPGU16_29240).
4) 1-Deoxy-D-xylulose 5-phosphate + Iminoglycine + Thiocarboxy-[sulfur-carrier protein] => 2-[(2R,5Z)-2-Carboxy-4-methylthiazol-5(2H)-ylidene]ethyl phosphate. 1-Deoxy-D-xylulose 5-phosphate + Iminoglycine + Thiocarboxy-[sulfur-carrier protein] <=> 2-[(2R,5Z)-2-Carboxy-4-methylthiazol-5(2H)-ylidene]ethyl phosphate + Sulfur-carrier protein + 2 H2O (R10247, EC 2.8.1.10). Catalysed by thiazole synthase: thiG (PPGU16_29220).
5) 2-[(2R,5Z)-2-Carboxy-4-methylthiazol-5(2H)-ylidene]ethyl phosphate => 2-(2-Carboxy-4-methylthiazol-5-yl)ethyl phosphate. Reaction R09977.
6) New starting compound: Aminoimidazole ribotide => 4-Amino-2-methyl-5-(phosphooxymethyl)pyrimidine. Aminoimidazole ribotide + S-Adenosyl-L-methionine <=> 4-Amino-2-methyl-5-(phosphooxymethyl)pyrimidine + 5'-Deoxyadenosine + L-Methionine + Formate + CO (R03472, EC 4.1.99.17). Catalysed by phosphomethylpyrimidine synthase: thiC (PPGU16_10830).
7) 4-Amino-2-methyl-5-(phosphooxymethyl)pyrimidine => 4-Amino-5-hydroxymethyl-2-methylpyrimidine diphosphate. Reaction R04509.
8) 4-Amino-5-hydroxymethyl-2-methylpyrimidine diphosphate + 2-(2-Carboxy-4-methylthiazol-5-yl)ethyl phosphate => Thiamin monophosphate. 4-Amino-5-hydroxymethyl-2-methylpyrimidine diphosphate + 2-(2-Carboxy-4-methylthiazol-5-yl)ethyl phosphate <=> Thiamin monophosphate + Diphosphate + CO2 (R10712, EC 2.5.1.3). Catalysed by thiamine-phosphate pyrophosphorylase: thiE (PPGU16_29210).
9) Thiamin monophosphate => Thiamin diphosphate. ATP + Thiamin monophosphate <=> ADP + Thiamin diphosphate (R00617, EC 2.7.4.16). Catalysed by thiamine-monophosphate kinase: thiL (PPGU16_27490).

[Molybdenum cofactor biosynthesis, GTP => molybdenum cofactor (module M00880, partly present)]
1) GTP => (8S)-3',8-Cyclo-7,8-dihydroguanosine 5'-triphosphate. GTP + S-Adenosyl-L-methionine + Reduced acceptor <=> (8S)-3',8-Cyclo-7,8-dihydroguanosine 5'-triphosphate + 5'-Deoxyadenosine + L-Methionine + Acceptor (R09394, EC 4.1.99.22). Catalysed by GTP 3',8-cyclase: moaA (PPGU16_08920).
2) (8S)-3',8-Cyclo-7,8-dihydroguanosine 5'-triphosphate => Precursor Z. (8S)-3',8-Cyclo-7,8-dihydroguanosine 5'-triphosphate + H2O <=> Precursor Z + Diphosphate (R11372, EC 4.6.1.17). Catalysed by cyclic pyranopterin monophosphate synthase: moaC (PPGU16_04840).
3) Precursor Z => Molybdopterin. Precursor Z + 2 Thiocarboxy-[sulfur-carrier protein] <=> Molybdopterin + 2 Sulfur-carrier protein (R09395, EC 2.8.1.12). Catalysed by molybdopterin synthase catalytic subunit: moaE (PPGU16_16650).
4) Molybdopterin => Adenylated molybdopterin. ATP + Molybdopterin <=> Diphosphate + Adenylated molybdopterin (R09726, EC 2.7.7.75). Catalysed by molybdopterin adenylyltransferase: mogA (PPGU16_08500).
5) Adenylated molybdopterin => Molybdoenzyme molybdenum cofactor. Reaction R09735.

[C1-unit interconversion, prokaryotes (module M00140, partly present)]
1) Tetrahydrofolate => 5,10-Methylenetetrahydrofolate. 5,10-Methylenetetrahydrofolate + Glycine + H2O <=> Tetrahydrofolate + L-Serine (R00945, EC 2.1.2.1). Catalysed by glycine hydroxymethyltransferase: glyA1 (PPGU16_25840), glyA2_1 (PPGU16_34440), glyA2_2 (PPGU16_56280), glyA2_3 (PPGU16_61850).
2) 5,10-Methylenetetrahydrofolate <=> 5,10-Methenyltetrahydrofolate. 5,10-Methylenetetrahydrofolate + NADP+ <=> 5,10-Methenyltetrahydrofolate + NADPH (R01220, EC 1.5.1.5). Catalysed by methylenetetrahydrofolate dehydrogenase (NADP+) / methenyltetrahydrofolate cyclohydrolase: folD (PPGU16_11290).
3) 5,10-Methenyltetrahydrofolate <=> 10-Formyltetrahydrofolate. 5,10-Methenyltetrahydrofolate + H2O <=> 10-Formyltetrahydrofolate + H+ (R01655, EC 3.5.4.9). Catalysed by methylenetetrahydrofolate dehydrogenase (NADP+) / methenyltetrahydrofolate cyclohydrolase: folD.
4) 10-Formyltetrahydrofolate => Tetrahydrofolate. Reaction R00943.

[Further reactions]
- Demethylmenaquinol => Menaquinol. Demethylmenaquinol + S-Adenosyl-L-methionine <=> Menaquinol + S-Adenosyl-L-homocysteine (R09736, EC 2.1.1.163). Catalysed by demethylmenaquinone methyltransferase / 2-methoxy-6-polyprenyl-1,4-benzoquinol methylase: ubiE.
- Coproporphyrin III => Fe-coproporphyrin III. Fe-coproporphyrin III + 2 H+ <=> Coproporphyrin III + Fe2+ (R11329, EC 4.99.1.9). Catalysed by protoporphyrin/coproporphyrin ferrochelatase: hemH.
- 6-(Hydroxymethyl)-7,8-dihydropterin => Dihydropteroate. 6-(Hydroxymethyl)-7,8-dihydropterin + 4-Aminobenzoate <=> Dihydropteroate + H2O (R03066, EC 2.5.1.15). Catalysed by dihydropteroate synthase: folP (PPGU16_09540).
- 6-Hydroxymethyl-7,8-dihydropterin diphosphate => Dihydropteroate. 6-Hydroxymethyl-7,8-dihydropterin diphosphate + 4-Aminobenzoate <=> Diphosphate + Dihydropteroate (R03067, EC 2.5.1.15). Catalysed by dihydropteroate synthase: folP.
- Dihydropteroate => Dihydrofolate. ATP + Dihydropteroate + L-Glutamate <=> ADP + Orthophosphate + Dihydrofolate (R02237, EC 6.3.2.12, 6.3.2.17). Catalysed by dihydrofolate synthase / folylpolyglutamate synthase: folC (PPGU16_51160).
- Dihydrofolate <=> Tetrahydrofolate. Tetrahydrofolate + NAD+ <=> Dihydrofolate + NADH + H+ (R00936, EC 1.5.1.3). Catalysed by dihydrofolate reductase: folA (PPGU16_08530).
- Dihydrofolate <=> Tetrahydrofolate. Tetrahydrofolate + NADP+ <=> Dihydrofolate + NADPH + H+ (R00939, EC 1.5.1.3). Catalysed by dihydrofolate reductase: folA.
- D-Glucose 1-phosphate => UDP-glucose. UTP + D-Glucose 1-phosphate <=> Diphosphate + UDP-glucose (R00289, EC 2.7.7.9). Catalysed by UTP--glucose-1-phosphate uridylyltransferase: galU (PPGU16_10090), gtaB (PPGU16_15160), galU-1 (PPGU16_26200).
- UDP-glucose => UDP-glucuronate. UDP-glucose + H2O + 2 NAD+ <=> UDP-glucuronate + 2 NADH + 2 H+ (R00286, EC 1.1.1.22). Catalysed by UDPglucose 6-dehydrogenase: udg (PPGU16_08210), udg2 (PPGU16_15350).
- 3-Aminopropanal => beta-Alanine. 3-Aminopropanal + NAD+ + H2O <=> beta-Alanine + NADH + H+ (R00904, EC 1.2.1.3). Catalysed by aldehyde dehydrogenase (NAD+): PPGU16_56650, PPGU16_72570.
- 8-Amino-7-(carboxyamino)nonanoate => Dethiobiotin. 8-Amino-7-(carboxyamino)nonanoate + ATP <=> Dethiobiotin + ADP + Orthophosphate (R12934, EC 6.3.3.3). Catalysed by dethiobiotin synthetase: bioD.
- 7,8-Dihydroneopterin 3'-triphosphate => Dihydroneopterin phosphate. 7,8-Dihydroneopterin 3'-triphosphate + H2O <=> Dihydroneopterin phosphate + Diphosphate (R04638, EC 3.6.1.67). Catalysed by dihydroneopterin triphosphate diphosphatase: ntpA (PPGU16_04160).
- Heme => Heme O. Heme + H2O + trans,trans-Farnesyl diphosphate <=> Heme O + Diphosphate (R07411, EC 2.5.1.141). Catalysed by heme o synthase: ctaB (PPGU16_03180).
- GTP => 7,8-Dihydroneopterin 3'-triphosphate. GTP + H2O <=> 7,8-Dihydroneopterin 3'-triphosphate + Formate (R00424, EC 3.5.4.16). Catalysed by GTP cyclohydrolase IA: folE (PPGU16_45890); GTP cyclohydrolase IB: folE2 (PPGU16_51690).
- 4-Methyl-5-(2-phosphooxyethyl)thiazole + 4-Amino-5-hydroxymethyl-2-methylpyrimidine diphosphate => Thiamin monophosphate. 4-Amino-5-hydroxymethyl-2-methylpyrimidine diphosphate + 4-Methyl-5-(2-phosphooxyethyl)thiazole <=> Diphosphate + Thiamin monophosphate (R03223, EC 2.5.1.3). Catalysed by thiamine-phosphate pyrophosphorylase: thiE.
- NAD+ => NADP+. ATP + NAD+ <=> ADP + NADP+ (R00104, EC 2.7.1.23). Catalysed by NAD+ kinase: nadK (PPGU16_26460).
- Dihydrofolate <=> Folate. Dihydrofolate + NAD+ <=> Folate + NADH + H+ (R02235, EC 1.5.1.3). Catalysed by dihydrofolate reductase: folA.
- Folate => Tetrahydrofolate. Tetrahydrofolate + 2 NAD+ <=> Folate + 2 NADH + 2 H+ (R00937, EC 1.5.1.3). Catalysed by dihydrofolate reductase: folA.
- Tetrahydrofolate <=> THF-L-glutamate. ATP + Tetrahydrofolate + L-Glutamate <=> ADP + Orthophosphate + THF-L-glutamate (R00942, EC 6.3.2.17). Catalysed by dihydrofolate synthase / folylpolyglutamate synthase: folC.
- Folate => Tetrahydrofolate. Tetrahydrofolate + 2 NADP+ <=> Folate + 2 NADPH + 2 H+ (R00940, EC 1.5.1.3). Catalysed by dihydrofolate reductase: folA.
- Dihydrofolate <=> Folate. Dihydrofolate + NADP+ <=> Folate + NADPH + H+ (R02236, EC 1.5.1.3). Catalysed by dihydrofolate reductase: folA.
- Enzyme N6-(dihydrolipoyl)lysine <=> Enzyme N6-(lipoyl)lysine. Enzyme N6-(dihydrolipoyl)lysine + NAD+ <=> Enzyme N6-(lipoyl)lysine + NADH + H+ (R07618, EC 1.8.1.4). Catalysed by dihydrolipoyl dehydrogenase: PPGU16_11360.
- Pyridoxal <=> Pyridoxal phosphate. ATP + Pyridoxal <=> ADP + Pyridoxal phosphate (R00174, EC 2.7.1.35). Catalysed by pyridoxine kinase: pdxY (PPGU16_20150).
- L-Methionine => S-Adenosyl-L-methionine. Orthophosphate + Diphosphate + S-Adenosyl-L-methionine <=> ATP + L-Methionine + H2O (R00177, EC 2.5.1.6). Catalysed by S-adenosylmethionine synthetase: metK (PPGU16_00720).
- Nicotinate => Nicotinate D-ribonucleotide. Nicotinate D-ribonucleotide + Diphosphate + ADP + Orthophosphate <=> Nicotinate + 5-Phospho-alpha-D-ribose 1-diphosphate + ATP + H2O + H+ (R01724, EC 6.3.4.21). Catalysed by nicotinate phosphoribosyltransferase: pncB (PPGU16_08830).
- Cob(I)alamin => Cobamide coenzyme. ATP + Cob(I)alamin <=> Triphosphate + Cobamide coenzyme (R01492, EC 2.5.1.17). Catalysed by cob(I)alamin adenosyltransferase: cobO.
- Pyridoxine <=> Pyridoxine phosphate. ATP + Pyridoxine <=> ADP + Pyridoxine phosphate (R01909, EC 2.7.1.35). Catalysed by pyridoxine kinase: pdxY.
- 3-(4-Hydroxyphenyl)pyruvate => Homogentisate. 3-(4-Hydroxyphenyl)pyruvate + Oxygen <=> Homogentisate + CO2 (R02521, EC 1.13.11.27). Catalysed by 4-hydroxyphenylpyruvate dioxygenase: bllY (PPGU16_44760).
- L-Cysteine => [Enzyme]-S-sulfanylcysteine. [Enzyme]-cysteine + L-Cysteine <=> [Enzyme]-S-sulfanylcysteine + L-Alanine (R07460, EC 2.8.1.7). Catalysed by cysteine desulfurase: iscS (PPGU16_11470).
- 7,8-Dihydrobiopterin => Tetrahydrobiopterin. Tetrahydrobiopterin + NADP+ <=> 7,8-Dihydrobiopterin + NADPH + H+ (R11765, EC 1.5.1.3). Catalysed by dihydrofolate reductase: folA.
- THF-polyglutamate <=> THF-polyglutamate. ATP + THF-polyglutamate(n) + L-Glutamate <=> ADP + Orthophosphate + THF-polyglutamate(n+1) (R04241, EC 6.3.2.17). Catalysed by dihydrofolate synthase / folylpolyglutamate synthase: folC.

[Other genes on the map]
- folK (PPGU16_26340): 2-amino-4-hydroxy-6-hydroxymethyldihydropteridine diphosphokinase [K00950; EC 2.7.6.3]

[Modules complete in this genome]
- Adenine ribonucleotide biosynthesis, IMP => ADP,ATP (M00049)
- Pyrimidine ribonucleotide biosynthesis, UMP => UDP/UTP,CDP/CTP (M00052)
- NAD biosynthesis, aspartate => quinolinate => NAD (M00115)
- Ubiquinone biosynthesis, prokaryotes, chorismate (+ polyprenyl-PP) => ubiquinol (M00117)
- Glutathione biosynthesis, glutamate => glutathione (M00118)
- Pantothenate biosynthesis, valine/L-aspartate => pantothenate (M00119)
- Coenzyme A biosynthesis, pantothenate => CoA (M00120)
- Heme biosynthesis, plants and bacteria, glutamate => heme (M00121)
- Cobalamin biosynthesis, cobyrinate a,c-diamide => cobalamin (M00122)
- Biotin biosynthesis, pimeloyl-ACP/CoA => biotin (M00123)
- Lipoic acid biosynthesis, plants and bacteria, octanoyl-ACP => dihydrolipoyl-E2/H (M00881)
